EMBL GEMs secondary endosymbiont of Ctenarytaina eucalypti: Cell Envelope Biosynthesis
Organism: secondary endosymbiont of Ctenarytaina eucalypti
92 reactions and 21 genes.
The model file names no subsystems; reactions are grouped by the subsystem or pathway that their identifiers have in BiGG, VMH, KEGG or MetaCyc, so a group may be only a fragment of its pathway.

- Acetoacetyl-ACP + H+ + NADPH <-> (3R)-3-Hydroxyacyl-[acyl-carrier protein] + NADP+ in the cytosol. 3-oxoacyl-[acyl-carrier-protein] reductase (n-C4:0) (EC 1.1.1.100), encoded by WP_014888492.1.
- (3R)-3-Hydroxyacyl-[acyl-carrier protein] -> But-2-enoyl-[acyl-carrier protein] + H2O in the cytosol. 3-hydroxyacyl-[acyl-carrier-protein] dehydratase (n-C4:0) (EC 4.2.1.58), encoded by WP_014888122.1 or WP_014888608.1.
- But-2-enoyl-[acyl-carrier protein] + H+ + NADH -> Butyryl-ACP (n-C4:0ACP) + NAD+ in the cytosol. Enoyl-[acyl-carrier-protein] reductase (NADH) (n-C4:0) (EC 2.3.1.-), encoded by WP_014887892.1.
- Butyryl-ACP (n-C4:0ACP) + H+ + Malonyl-[acyl-carrier protein] -> 3-Oxohexanoyl-[acyl-carrier protein] + Acyl carrier protein + CO2 in the cytosol. 3-oxoacyl-[acyl-carrier-protein] synthase (n-C6:0) (EC 2.3.1.86), encoded by WP_014888530.1.
- 3-Oxohexanoyl-[acyl-carrier protein] + H+ + NADPH <-> (R)-3-Hydroxyhexanoyl-[acyl-carrier protein] + NADP+ in the cytosol. 3-oxoacyl-[acyl-carrier-protein] reductase (n-C6:0) (EC 2.3.1.86), encoded by WP_014888492.1.
- (R)-3-Hydroxyhexanoyl-[acyl-carrier protein] -> H2O + Trans-Hex-2-enoyl-[acyl-carrier protein] in the cytosol. 3-hydroxyacyl-[acyl-carrier-protein] dehydratase (n-C6:0) (EC 4.2.1.59), encoded by WP_014888122.1 or WP_014888608.1.
- H+ + NADH + Trans-Hex-2-enoyl-[acyl-carrier protein] -> Hexanoyl-ACP (n-C6:0ACP) + NAD+ in the cytosol. Enoyl-[acyl-carrier-protein] reductase (NADH) (n-C6:0) (EC 2.3.1.-), encoded by WP_014887892.1.
- H+ + Hexanoyl-ACP (n-C6:0ACP) + Malonyl-[acyl-carrier protein] -> 3-Oxooctanoyl-[acyl-carrier protein] + Acyl carrier protein + CO2 in the cytosol. 3-oxoacyl-[acyl-carrier-protein] synthase (n-C8:0) (EC 2.3.1.86), encoded by WP_014888530.1.
- 3-Oxooctanoyl-[acyl-carrier protein] + H+ + NADPH <-> (R)-3-Hydroxyoctanoyl-[acyl-carrier protein] + NADP+ in the cytosol. 3-oxoacyl-[acyl-carrier-protein] reductase (n-C8:0) (EC 2.3.1.86), encoded by WP_014888492.1.
- (R)-3-Hydroxyoctanoyl-[acyl-carrier protein] -> H2O + Trans-Oct-2-enoyl-[acyl-carrier protein] in the cytosol. 3-hydroxyacyl-[acyl-carrier-protein] dehydratase (n-C8:0) (EC 4.2.1.59), encoded by WP_014888122.1 or WP_014888608.1.
- H+ + NADH + Trans-Oct-2-enoyl-[acyl-carrier protein] -> NAD+ + Octanoyl-ACP (n-C8:0ACP) in the cytosol. Enoyl-[acyl-carrier-protein] reductase (NADH) (n-C8:0) (EC 2.3.1.-), encoded by WP_014887892.1.
- H+ + Malonyl-[acyl-carrier protein] + Octanoyl-ACP (n-C8:0ACP) -> 3-Oxodecanoyl-[acyl-carrier protein] + Acyl carrier protein + CO2 in the cytosol. 3-oxoacyl-[acyl-carrier-protein] synthase (n-C10:0) (EC 2.3.1.86), encoded by WP_014888530.1.
- 3-Oxodecanoyl-[acyl-carrier protein] + H+ + NADPH <-> (R)-3-Hydroxydecanoyl-[acyl-carrier protein] + NADP+ in the cytosol. 3-oxoacyl-[acyl-carrier-protein] reductase (n-C10:0) (EC 2.3.1.86), encoded by WP_014888492.1.
- (R)-3-Hydroxydecanoyl-[acyl-carrier protein] -> H2O + Trans-Dec-2-enoyl-[acyl-carrier protein] in the cytosol. 3-hydroxyacyl-[acyl-carrier-protein] dehydratase (n-C10:0) (EC 4.2.1.59), encoded by WP_014888122.1 or WP_014888608.1.
- H+ + NADH + Trans-Dec-2-enoyl-[acyl-carrier protein] -> Decanoyl-ACP (n-C10:0ACP) + NAD+ in the cytosol. Enoyl-[acyl-carrier-protein] reductase (NADH) (n-C10:0) (EC 2.3.1.-), encoded by WP_014887892.1.
- Decanoyl-ACP (n-C10:0ACP) + H+ + Malonyl-[acyl-carrier protein] -> 3-Oxododecanoyl-[acyl-carrier protein] + Acyl carrier protein + CO2 in the cytosol. 3-oxoacyl-[acyl-carrier-protein] synthase (n-C12:0) (EC 2.3.1.86), encoded by WP_014888530.1.
- 3-Oxododecanoyl-[acyl-carrier protein] + H+ + NADPH <-> (R)-3-Hydroxydodecanoyl-[acyl-carrier protein] + NADP+ in the cytosol. 3-oxoacyl-[acyl-carrier-protein] reductase (n-C12:0) (EC 2.3.1.86), encoded by WP_014888492.1.
- (R)-3-Hydroxydodecanoyl-[acyl-carrier protein] -> H2O + Trans-Dodec-2-enoyl-[acyl-carrier protein] in the cytosol. 3-hydroxyacyl-[acyl-carrier-protein] dehydratase (n-C12:0) (EC 4.2.1.59), encoded by WP_014888122.1 or WP_014888608.1.
- H+ + NADH + Trans-Dodec-2-enoyl-[acyl-carrier protein] -> Dodecanoyl-ACP (n-C12:0ACP) + NAD+ in the cytosol. Enoyl-[acyl-carrier-protein] reductase (NADH) (n-C12:0) (EC 2.3.1.-), encoded by WP_014887892.1.
- Dodecanoyl-ACP (n-C12:0ACP) + H+ + Malonyl-[acyl-carrier protein] -> 3-Oxotetradecanoyl-[acyl-carrier protein] + Acyl carrier protein + CO2 in the cytosol. 3-oxoacyl-[acyl-carrier-protein] synthase (n-C14:0) (EC 2.3.1.86), encoded by WP_014888530.1.
- 3-Oxotetradecanoyl-[acyl-carrier protein] + H+ + NADPH <-> (R)-3-Hydroxytetradecanoyl-[acyl-carrier protein] + NADP+ in the cytosol. 3-oxoacyl-[acyl-carrier-protein] reductase (n-C14:0) (EC 2.3.1.86), encoded by WP_014888492.1.
- (R)-3-Hydroxytetradecanoyl-[acyl-carrier protein] -> H2O + Trans-Tetradec-2-enoyl-[acyl-carrier protein] in the cytosol. 3-hydroxyacyl-[acyl-carrier-protein] dehydratase (n-C14:0) (EC 4.2.1.59), encoded by WP_014888122.1 or WP_014888608.1.
- H+ + NADH + Trans-Tetradec-2-enoyl-[acyl-carrier protein] -> Myristoyl-ACP (n-C14:0ACP) + NAD+ in the cytosol. Enoyl-[acyl-carrier-protein] reductase (NADH) (n-C14:0) (EC 2.3.1.-), encoded by WP_014887892.1.
- H+ + Malonyl-[acyl-carrier protein] + Myristoyl-ACP (n-C14:0ACP) -> 3-Oxohexadecanoyl-[acyl-carrier protein] + Acyl carrier protein + CO2 in the cytosol. 3-oxoacyl-[acyl-carrier-protein] synthase (n-C16:0) (EC 2.3.1.86), encoded by WP_014888530.1.
- 3-Oxohexadecanoyl-[acyl-carrier protein] + H+ + NADPH <-> R-3-hydroxypalmitoyl-[acyl-carrier protein] + NADP+ in the cytosol. 3-oxoacyl-[acyl-carrier-protein] reductase (n-C16:0) (EC 2.3.1.86), encoded by WP_014888492.1.
- R-3-hydroxypalmitoyl-[acyl-carrier protein] -> H2O + Trans-Hexadec-2-enoyl-[acyl-carrier protein] in the cytosol. 3-hydroxyacyl-[acyl-carrier-protein] dehydratase (n-C16:0) (EC 4.2.1.59), encoded by WP_014888122.1 or WP_014888608.1.
- H+ + NADH + Trans-Hexadec-2-enoyl-[acyl-carrier protein] -> NAD+ + Palmitoyl-ACP (n-C16:0ACP) in the cytosol. Enoyl-[acyl-carrier-protein] reductase (NADH) (n-C16:0) (EC 1.3.1.9), encoded by WP_014887892.1.
- H+ + Malonyl-[acyl-carrier protein] + Palmitoyl-ACP (n-C16:0ACP) -> 3-Oxooctadecanoyl-[acyl-carrier protein] + Acyl carrier protein + CO2 in the cytosol. 3-oxoacyl-[acyl-carrier-protein] synthase (n-C18:0) (EC 2.3.1.41), encoded by WP_014888530.1.
- 3-Oxooctadecanoyl-[acyl-carrier protein] + H+ + NADPH <-> (R)-3-Hydroxyoctadecanoyl-[acyl-carrier protein] + NADP+ in the cytosol. 3-oxoacyl-[acyl-carrier-protein] reductase (n-C18:0) (EC 1.1.1.100), encoded by WP_014888492.1.
- (R)-3-Hydroxyoctadecanoyl-[acyl-carrier protein] -> H2O + Trans-octadec-2-enoyl-[acyl-carrier protein] in the cytosol. 3-hydroxyacyl-[acyl-carrier-protein] dehydratase (n-C18:0) (EC 4.2.1.61), encoded by WP_014888122.1 or WP_014888608.1.
- H+ + NADH + Trans-octadec-2-enoyl-[acyl-carrier protein] -> NAD+ + Octadecanoyl-ACP (n-C18:0ACP) in the cytosol. Enoyl-[acyl-carrier-protein] reductase (NADH) (n-C18:0) (EC 1.3.1.9), encoded by WP_014887892.1.
- H+ + NADPH + Trans-octadec-2-enoyl-[acyl-carrier protein] -> NADP+ + Octadecanoyl-ACP (n-C18:0ACP) in the cytosol. Enoyl-[acyl-carrier-protein] reductase (NADPH) (n-C18:0) (EC 1.3.1.10), encoded by WP_014887892.1.
- Acyl carrier protein + ATP + Tetradecanoate (n-C14:0) -> AMP + Myristoyl-ACP (n-C14:0ACP) + Diphosphate in the cytosol. Acyl-[acyl-carrier-protein] synthetase (n-C14:0) (EC 6.2.1.20), no gene assigned.
- Acyl carrier protein + ATP + Tetradecenoate (n-C14:1) -> AMP + Diphosphate + Cis-tetradec-7-enoyl-[acyl-carrier protein] (n-C14:1) in the cytosol. Acyl-[acyl-carrier-protein] synthetase  (n-C14:1) (EC 6.2.1.20), no gene assigned.
- H+ + Malonyl-[acyl-carrier protein] + Cis-tetradec-7-enoyl-[acyl-carrier protein] (n-C14:1) -> 3-oxo-cis-palm-9-eoyl-[acyl-carrier protein] + Acyl carrier protein + CO2 in the cytosol. 3-oxoacyl-[acyl-carrier-protein] synthase (n-C16:1) (EC 2.3.1.41), encoded by WP_014888530.1.
- 3-oxo-cis-palm-9-eoyl-[acyl-carrier protein] + H+ + NADPH -> (R)-3-hydroxy-cis-palm-9-eoyl-[acyl-carrier protein] + NADP+ in the cytosol. 3-oxoacyl-[acyl-carrier-protein] reductase (n-C16:1) (EC 1.1.1.100), encoded by WP_014888492.1.
- (R)-3-hydroxy-cis-palm-9-eoyl-[acyl-carrier protein] -> H2O + Trans-3-cis-9-palmitoleoyl-[acyl-carrier protein] in the cytosol. 3-hydroxyacyl-[acyl-carrier-protein] dehydratase (n-C16:1) (EC 4.2.1.61), encoded by WP_014888122.1 or WP_014888608.1.
- H+ + NADH + Trans-3-cis-9-palmitoleoyl-[acyl-carrier protein] -> Cis-hexadec-9-enoyl-[acyl-carrier protein] (n-C16:1) + NAD+ in the cytosol. Enoyl-[acyl-carrier-protein] reductase (NADH) (n-C16:1) (EC 1.3.1.9), encoded by WP_014887892.1.
- H+ + Cis-hexadec-9-enoyl-[acyl-carrier protein] (n-C16:1) + Malonyl-[acyl-carrier protein] -> 3-oxo-cis-vacc-11-enoyl-[acyl-carrier protein] + Acyl carrier protein + CO2 in the cytosol. 3-oxoacyl-[acyl-carrier-protein] synthase (n-C18:1) (EC 2.3.1.179), no gene assigned.
- 3-oxo-cis-vacc-11-enoyl-[acyl-carrier protein] + H+ + NADPH -> (R)-3-hydroxy-cis-vacc-11-enoyl-[acyl-carrier protein] + NADP+ in the cytosol. 3-oxoacyl-[acyl-carrier-protein] reductase (n-C18:1) (EC 1.1.1.100), encoded by WP_014888492.1.
- (R)-3-hydroxy-cis-vacc-11-enoyl-[acyl-carrier protein] -> H2O + Trans-3-cis-11-vacceoyl-[acyl-carrier protein] in the cytosol. 3-hydroxyacyl-[acyl-carrier-protein] dehydratase (n-C18:1) (EC 4.2.1.61), encoded by WP_014888122.1 or WP_014888608.1.
- H+ + NADH + Trans-3-cis-11-vacceoyl-[acyl-carrier protein] -> NAD+ + Cis-octadec-11-enoyl-[acyl-carrier protein] (n-C18:1) in the cytosol. Enoyl-[acyl-carrier-protein] reductase (NADH) (n-C18:1) (EC 1.3.1.9), encoded by WP_014887892.1.
- H+ + NADPH + Trans-3-cis-11-vacceoyl-[acyl-carrier protein] -> NADP+ + Cis-octadec-11-enoyl-[acyl-carrier protein] (n-C18:1) in the cytosol. Enoyl-[acyl-carrier-protein] reductase (NADPH) (n-C18:1) (EC 1.3.1.10), encoded by WP_014887892.1.
- Acyl carrier protein + ATP + Hexadecanoate (n-C16:0) -> AMP + Palmitoyl-ACP (n-C16:0ACP) + Diphosphate in the cytosol. Acyl-[acyl-carrier-protein] synthetase  (n-C16:0) (EC 6.2.1.20), no gene assigned.
- Acyl carrier protein + ATP + Hexadecenoate (n-C16:1) -> AMP + Cis-hexadec-9-enoyl-[acyl-carrier protein] (n-C16:1) + Diphosphate in the cytosol. Acyl-[acyl-carrier-protein] synthetase  (n-C16:1), no gene assigned.
- Acyl carrier protein + ATP + Octadecenoate (n-C18:1) -> AMP + Cis-octadec-11-enoyl-[acyl-carrier protein] (n-C18:1) + Diphosphate in the cytosol. Acyl-[acyl-carrier-protein] synthetase  (n-C18:1), no gene assigned.
- Acyl carrier protein + ATP + Dodecanoate (n-C12:0) -> AMP + Dodecanoyl-ACP (n-C12:0ACP) + Diphosphate in the cytosol. Acyl-[acyl-carrier-protein] synthetase  (n-C12:0) (EC 6.2.1.), no gene assigned.
- H+ + NADPH + Trans-3-cis-9-palmitoleoyl-[acyl-carrier protein] -> Cis-hexadec-9-enoyl-[acyl-carrier protein] (n-C16:1) + NADP+ in the cytosol. Enoyl-[acyl-carrier-protein] reductase (NADPH) (n-C16:1) (EC 1.3.1.10), encoded by WP_014887892.1.
- H+ + NADPH + Trans-Hexadec-2-enoyl-[acyl-carrier protein] -> NADP+ + Palmitoyl-ACP (n-C16:0ACP) in the cytosol. Enoyl-[acyl-carrier-protein] reductase (NADPH) (n-C16:0) (EC 1.3.1.10), encoded by WP_014887892.1.
- H+ + NADPH + Trans-Tetradec-2-enoyl-[acyl-carrier protein] -> Myristoyl-ACP (n-C14:0ACP) + NADP+ in the cytosol. Enoyl-[acyl-carrier-protein] reductase (NADPH) (n-C14:0) (EC 2.3.1.86), encoded by WP_014887892.1.
- H+ + NADPH + Trans-Dodec-2-enoyl-[acyl-carrier protein] -> Dodecanoyl-ACP (n-C12:0ACP) + NADP+ in the cytosol. Enoyl-[acyl-carrier-protein] reductase (NADPH) (n-C12:0) (EC 2.3.1.86), encoded by WP_014887892.1.
- H+ + NADPH + Trans-Dec-2-enoyl-[acyl-carrier protein] -> Decanoyl-ACP (n-C10:0ACP) + NADP+ in the cytosol. Enoyl-[acyl-carrier-protein] reductase (NADPH) (n-C10:0) (EC 2.3.1.86), encoded by WP_014887892.1.
- Trans-Dec-2-enoyl-[acyl-carrier protein] <-> Cis-dec-3-enoyl-[acyl-carrier protein] (n-C10:1) in the cytosol. Trans-2-decenoyl-ACP isomerase, encoded by WP_014888122.1.
- Cis-dec-3-enoyl-[acyl-carrier protein] (n-C10:1) + H+ + Malonyl-[acyl-carrier protein] -> 3-oxo-cis-dodec-5-enoyl-[acyl-carrier protein] + Acyl carrier protein + CO2 in the cytosol. 3-oxoacyl-[acyl-carrier-protein] synthase (n-C12:1) (EC 2.3.1.41), encoded by WP_014888530.1.
- 3-oxo-cis-dodec-5-enoyl-[acyl-carrier protein] + H+ + NADPH -> (R)-3-hydroxy-cis-dodec-5-enoyl-[acyl-carrier protein] + NADP+ in the cytosol. 3-oxoacyl-[acyl-carrier-protein] reductase (n-C12:1) (EC 1.1.1.100), encoded by WP_014888492.1.
- (R)-3-hydroxy-cis-dodec-5-enoyl-[acyl-carrier protein] -> H2O + Trans-3-cis-5-dodecenoyl-[acyl-carrier protein] in the cytosol. 3-hydroxyacyl-[acyl-carrier-protein] dehydratase (n-C12:1) (EC 4.2.1.61), encoded by WP_014888122.1 or WP_014888608.1.
- H+ + NADH + Trans-3-cis-5-dodecenoyl-[acyl-carrier protein] -> Cis-dodec-5-enoyl-[acyl-carrier protein] (n-C12:1) + NAD+ in the cytosol. Enoyl-[acyl-carrier-protein] reductase (NADH) (n-C12:1) (EC 1.3.1.9), encoded by WP_014887892.1.
- Cis-dodec-5-enoyl-[acyl-carrier protein] (n-C12:1) + H+ + Malonyl-[acyl-carrier protein] -> 3-oxo-cis-myristol-7-eoyl-[acyl-carrier protein] + Acyl carrier protein + CO2 in the cytosol. 3-oxoacyl-[acyl-carrier-protein] synthase (n-C14:1) (EC 2.3.1.41), encoded by WP_014888530.1.
- 3-oxo-cis-myristol-7-eoyl-[acyl-carrier protein] + H+ + NADPH -> (R)-3-hydroxy-cis-myristol-7-eoyl-[acyl-carrier protein] + NADP+ in the cytosol. 3-oxoacyl-[acyl-carrier-protein] reductase (n-C14:1) (EC 1.1.1.100), encoded by WP_014888492.1.
- (R)-3-hydroxy-cis-myristol-7-eoyl-[acyl-carrier protein] -> H2O + Trans-3-cis-7-myristoleoyl-[acyl-carrier protein] in the cytosol. 3-hydroxyacyl-[acyl-carrier-protein] dehydratase (n-C14:1) (EC 4.2.1.61), encoded by WP_014888122.1 or WP_014888608.1.
- H+ + NADH + Trans-3-cis-7-myristoleoyl-[acyl-carrier protein] -> NAD+ + Cis-tetradec-7-enoyl-[acyl-carrier protein] (n-C14:1) in the cytosol. Enoyl-[acyl-carrier-protein] reductase (NADH) (n-C14:1) (EC 1.3.1.9), encoded by WP_014887892.1.
- H+ + NADPH + Trans-3-cis-7-myristoleoyl-[acyl-carrier protein] -> NADP+ + Cis-tetradec-7-enoyl-[acyl-carrier protein] (n-C14:1) in the cytosol. Enoyl-[acyl-carrier-protein] reductase (NADPH) (n-C14:1) (EC 1.3.1.10), encoded by WP_014887892.1.
- H+ + NADPH + Trans-3-cis-5-dodecenoyl-[acyl-carrier protein] -> Cis-dodec-5-enoyl-[acyl-carrier protein] (n-C12:1) + NADP+ in the cytosol. Enoyl-[acyl-carrier-protein] reductase (NADPH) (n-C12:1) (EC 1.3.1.10), encoded by WP_014887892.1.
- H+ + NADPH + Trans-Oct-2-enoyl-[acyl-carrier protein] -> NADP+ + Octanoyl-ACP (n-C8:0ACP) in the cytosol. Enoyl-[acyl-carrier-protein] reductase (NADPH) (n-C8:0) (EC 2.3.1.86), encoded by WP_014887892.1.
- H+ + NADPH + Trans-Hex-2-enoyl-[acyl-carrier protein] -> Hexanoyl-ACP (n-C6:0ACP) + NADP+ in the cytosol. Enoyl-[acyl-carrier-protein] reductase (NADPH) (n-C6:0) (EC 2.3.1.86), encoded by WP_014887892.1.
- But-2-enoyl-[acyl-carrier protein] + H+ + NADPH -> Butyryl-ACP (n-C4:0ACP) + NADP+ in the cytosol. Enoyl-[acyl-carrier-protein] reductase (NADPH) (n-C4:0) (EC 2.3.1.86), encoded by WP_014887892.1.
- 2 D-Alanine + ATP <-> ADP + D-Alanyl-D-alanine + H+ + Phosphate in the cytosol. D-alanine-D-alanine ligase (reversible) (EC 6.3.2.4), encoded by WP_014887950.1.
- D-Alanyl-D-alanine + ATP + UDP-N-acetylmuramoyl-L-alanyl-D-gamma-glutamyl-meso-2,6-diaminopimelate -> ADP + H+ + Phosphate + UDP-N-acetylmuramoyl-L-alanyl-D-glutamyl-meso-2,6-diaminopimeloyl-D-alanyl-D-alanine in the cytosol. UDP-N-acetylmuramoyl-L-alanyl-D-glutamyl-meso-2,6-diaminopimeloyl-D-alanyl-D-alanine synthetase (EC 6.3.2.10), encoded by WP_014888052.1.
- Undecaprenyl phosphate + UDP-N-acetylmuramoyl-L-alanyl-D-glutamyl-meso-2,6-diaminopimeloyl-D-alanyl-D-alanine -> Undecaprenyl-diphospho-N-acetylmuramoyl-L-alanyl-D-glutamyl-meso-2,6-diaminopimeloyl-D-alanyl-D-alanine + UMP in the cytosol. Phospho-N-acetylmuramoyl-pentapeptide-transferase (meso-2,6-diaminopimelate) (EC 2.7.8.13), encoded by WP_014888051.1.
- UDP-N-acetyl-D-glucosamine + Undecaprenyl-diphospho-N-acetylmuramoyl-L-alanyl-D-glutamyl-meso-2,6-diaminopimeloyl-D-alanyl-D-alanine -> H+ + Undecaprenyl-diphospho-N-acetylmuramoyl-(N-acetylglucosamine)-L-ala-D-glu-meso-2,6-diaminopimeloyl-D-ala-D-ala + UDP in the cytosol. UDP-N-acetylglucosamine-N-acetylmuramyl-(pentapeptide)pyrophosphoryl-undecaprenol N-acetylglucosamine transferase (EC 2.4.1.227), encoded by WP_014888049.1.
- Undecaprenyl-diphospho-N-acetylmuramoyl-(N-acetylglucosamine)-L-ala-D-glu-meso-2,6-diaminopimeloyl-D-ala-D-ala [cytosol] <-> Undecaprenyl-diphospho-N-acetylmuramoyl-(N-acetylglucosamine)-L-ala-D-glu-meso-2,6-diaminopimeloyl-D-ala-D-ala [extracellular space]. PBP substrate translocator, no gene assigned.
- ATP [cytosol] + CoA [cytosol] + H+ [periplasm] + Tetradecenoate (n-C14:1) [periplasm] -> AMP [cytosol] + H+ [cytosol] + Diphosphate [cytosol] + Tetradecenoyl-CoA (n-C14:1CoA) [cytosol]. Fatty-acid-CoA ligase (tetradecenoate transport via vectoral Co-A coupling), no gene assigned.
- H2O + Tetradecenoyl-CoA (n-C14:1CoA) -> CoA + H+ + Tetradecenoate (n-C14:1) in the cytosol. Fatty-acid-CoA thioesterase (tetradecenoate), no gene assigned.
- ATP [cytosol] + CoA [cytosol] + H+ [periplasm] + Hexadecenoate (n-C16:1) [periplasm] -> AMP [cytosol] + H+ [cytosol] + Hexadecenoyl-CoA (n-C16:1CoA) [cytosol] + Diphosphate [cytosol]. Fatty-acid-CoA ligase (hexadecenoate transport via vectoral Co-A coupling), no gene assigned.
- H2O + Hexadecenoyl-CoA (n-C16:1CoA) -> CoA + H+ + Hexadecenoate (n-C16:1) in the cytosol. Fatty-acid-CoA thioesterase (hexadecenoate), no gene assigned.
- Acetyl-CoA + D-Glucosamine 1-phosphate -> N-Acetyl-D-glucosamine 1-phosphate + CoA + H+ in the cytosol. Glucosamine-1-phosphate N-acetyltransferase (EC 2.3.1.157), encoded by WP_014888334.1.
- N-Acetyl-D-glucosamine 1-phosphate + H+ + UTP -> Diphosphate + UDP-N-acetyl-D-glucosamine in the cytosol. UDP-N-acetylglucosamine diphosphorylase (EC 2.7.7.23), encoded by WP_014888334.1.
- Phosphoenolpyruvate + UDP-N-acetyl-D-glucosamine -> Phosphate + UDP-N-acetyl-3-O-(1-carboxyvinyl)-D-glucosamine in the cytosol. UDP-N-acetylglucosamine 1-carboxyvinyltransferase (EC 2.5.1.7), encoded by WP_014888548.1.
- H+ + NADPH + UDP-N-acetyl-3-O-(1-carboxyvinyl)-D-glucosamine -> NADP+ + UDP-N-acetylmuramate in the cytosol. UDP-N-acetylenolpyruvoylglucosamine reductase (EC 1.3.1.98), encoded by WP_014887783.1.
- L-Alanine + ATP + UDP-N-acetylmuramate -> ADP + H+ + Phosphate + UDP-N-acetylmuramoyl-L-alanine in the cytosol. UDP-N-acetylmuramoyl-L-alanine synthetase (EC 6.3.2.8), encoded by WP_044104483.1.
- ATP + D-Glutamate + UDP-N-acetylmuramoyl-L-alanine -> ADP + H+ + Phosphate + UDP-N-acetylmuramoyl-L-alanyl-D-glutamate in the cytosol. UDP-N-acetylmuramoyl-L-alanyl-D-glutamate synthetase (EC 6.3.2.9), encoded by WP_044104484.1.
- Meso-2,6-Diaminoheptanedioate + ATP + UDP-N-acetylmuramoyl-L-alanyl-D-glutamate -> ADP + H+ + Phosphate + UDP-N-acetylmuramoyl-L-alanyl-D-gamma-glutamyl-meso-2,6-diaminopimelate in the cytosol. UDP-N-acetylmuramoyl-L-alanyl-D-glutamyl-meso-2,6-diaminopimelate synthetase (EC 6.3.2.13), encoded by WP_014888053.1.
- D-Glucose 1-phosphate + H+ + UTP -> Diphosphate + UDPglucose in the cytosol. UTP-glucose-1-phosphate uridylyltransferase (irreversible) (EC 2.7.7.9), encoded by WP_044104445.1.
- H2O + 2 NAD+ + UDPglucose -> 3 H+ + 2 NADH + UDP-D-glucuronate in the cytosol. UDPglucose 6-dehydrogenase (EC 1.1.1.22), encoded by WP_014887878.1.
- D-Fructose 6-phosphate + L-Glutamine -> D-Glucosamine 6-phosphate + L-Glutamate in the cytosol. Glutamine-fructose-6-phosphate transaminase (EC 2.6.1.16), encoded by WP_014888335.1.
- D-Glucosamine 1-phosphate <-> D-Glucosamine 6-phosphate in the cytosol. Phosphoglucosamine mutase (EC 5.4.2.10), encoded by WP_014888183.1.
- D-Glutamate <-> L-Glutamate in the cytosol. Glutamate racemase (EC 5.1.1.3), no gene assigned.
- H2O + 1D-myo-Inositol 1-phosphate -> Myo-Inositol + Phosphate in the cytosol. Myo-inositol 1-phosphatase (EC 3.1.3.25), encoded by WP_014888505.1.
- H2O + 0.02 Phosphatidylglycerol (Ecoli) -> H+ + 0.36 Hexadecanoate (n-C16:0) + 0.07 Hexadecenoate (n-C16:1) + 0.5 Octadecenoate (n-C18:1) + 0.02 Tetradecanoate (n-C14:0) + 0.05 Tetradecenoate (n-C14:1) + 0.02 Acyl-glycerophosphoglycerol (E.coli) in the cytosol. Phospholipase A (phosphatidylglycerol), no gene assigned.
- H2O + 0.02 Acyl-glycerophosphoglycerol (E.coli) -> Glycerophosphoglycerol + H+ + 0.36 Hexadecanoate (n-C16:0) + 0.07 Hexadecenoate (n-C16:1) + 0.5 Octadecenoate (n-C18:1) + 0.02 Tetradecanoate (n-C14:0) + 0.05 Tetradecenoate (n-C14:1) in the cytosol. Lysophospholipase L (acyl-glycerophosphoglycerol), no gene assigned.
- H2O + Undecaprenyl diphosphate -> H+ + Phosphate + Undecaprenyl phosphate in the cytosol. Undecaprenyl-diphosphatase, no gene assigned.
- Undecaprenyl phosphate + Uridine 5''-diphospho-{beta}-4-deoxy-4-amino-L-arabinose -> Undecaprenyl phosphate-4-amino-4-deoxy-L-arabinose + UDP in the cytosol. Undecaprenyl phosphate 4-amino-4-deoxy L-arabinose synthase, encoded by WP_014888414.1.